Metabolic pathways - Spironucleus salmonicida (part 2 of 2)
KEGG pathway ssao01100
Organism: Spironucleus salmonicida (Eukaryotes > Protists > Metamonada > Diplomonads)
Projected from a reference pathway through KEGG orthologs, so not all of it need apply to this organism.
Only part of this genome's gene assignments is listed here.

Further reactions:
Xanthine <=> Xanthosine 5'-phosphate. Xanthosine 5'-phosphate + Diphosphate <=> Xanthine + 5-Phospho-alpha-D-ribose 1-diphosphate (R02142, EC 2.4.2.8). Catalysed by hypoxanthine phosphoribosyltransferase: SS50377_22977, SS50377_22991, SS50377_22993, SS50377_26492.
Xanthosine 5'-phosphate <=> Xanthosine. Xanthosine 5'-phosphate + H2O <=> Xanthosine + Orthophosphate (R02719, EC 3.1.3.5). Catalysed by 5'-nucleotidase: SS50377_21064, SS50377_27342, SS50377_27569.
Deoxyguanosine <=> dGMP. dGMP + H2O <=> Deoxyguanosine + Orthophosphate (R01968, EC 3.1.3.5, 3.1.3.89). Catalysed by 5'-nucleotidase: SS50377_21064, SS50377_27342, SS50377_27569; 5'-deoxynucleotidase: SS50377_25792 (94299815).
Thiosulfate <=> Sulfite. Thiosulfate + Cyanide ion <=> Sulfite + Thiocyanate (R01931, EC 2.8.1.1). Catalysed by thiosulfate/3-mercaptopyruvate sulfurtransferase: SS50377_23485, SS50377_24681.
AMP <=> Adenine. AMP + Diphosphate <=> Adenine + 5-Phospho-alpha-D-ribose 1-diphosphate (R00190, EC 2.4.2.7). Catalysed by adenine phosphoribosyltransferase: SS50377_20381 (94294404), SS50377_20387 (94294410).
dADP <=> dAMP. ATP + dAMP <=> ADP + dADP (R01547, EC 2.7.4.3). Catalysed by adenylate kinase: SS50377_24717, SS50377_26983; adenylate kinase: SS50377_25533.
dAMP <=> Deoxyadenosine. dAMP + H2O <=> Deoxyadenosine + Orthophosphate (R02088, EC 3.1.3.5, 3.1.3.89). Catalysed by 5'-nucleotidase: SS50377_21064, SS50377_27342, SS50377_27569; 5'-deoxynucleotidase: SS50377_25792.
dAMP <=> Deoxyadenosine. ATP + Deoxyadenosine <=> ADP + dAMP (R02089, EC 2.7.1.76). Catalysed by deoxyadenosine/deoxycytidine kinase: SS50377_25691 (94299714).
1-(5'-Phosphoribosyl)-5-amino-4-imidazolecarboxamide <=> 5-Amino-4-imidazolecarboxyamide. 1-(5'-Phosphoribosyl)-5-amino-4-imidazolecarboxamide + Diphosphate <=> 5-Amino-4-imidazolecarboxyamide + 5-Phospho-alpha-D-ribose 1-diphosphate (R04378, EC 2.4.2.7). Catalysed by adenine phosphoribosyltransferase: SS50377_20381, SS50377_20387.
IMP <=> Hypoxanthine. IMP + Diphosphate <=> Hypoxanthine + 5-Phospho-alpha-D-ribose 1-diphosphate (R01132, EC 2.4.2.8). Catalysed by hypoxanthine phosphoribosyltransferase: SS50377_22977, SS50377_22991, SS50377_22993, SS50377_26492.
D-Fructose <=> D-Fructose 6-phosphate. ATP + D-Fructose <=> ADP + D-Fructose 6-phosphate (R00760, EC 2.7.1.4). Catalysed by fructokinase: SS50377_24275 (94298298).
D-Fructose 1-phosphate <=> Glycerone phosphate. D-Fructose 1-phosphate <=> Glycerone phosphate + D-Glyceraldehyde (R02568, EC 4.1.2.13). Catalysed by fructose-bisphosphate aldolase, class II: SS50377_26785.
alpha-D-Glucose <=> beta-D-Glucose (R01602, EC 5.1.3.3). Catalysed by aldose 1-epimerase: SS50377_22020, SS50377_28798, SS50377_28800.
beta-D-Glucose <=> beta-D-Glucose 6-phosphate. ATP + beta-D-Glucose <=> ADP + beta-D-Glucose 6-phosphate (R01600, EC 2.7.1.2). Catalysed by glucokinase: SS50377_26531, SS50377_26577, SS50377_27864, SS50377_27895.
CMP <=> Cytidine. CMP + H2O <=> Cytidine + Orthophosphate (R00511, EC 3.1.3.5). Catalysed by 5'-nucleotidase: SS50377_21064, SS50377_27342, SS50377_27569.
Cytidine <=> Uridine. Cytidine + H2O <=> Uridine + Ammonia (R01878, EC 3.5.4.5). Catalysed by cytidine deaminase: SS50377_24003 (94298026).
CDP <=> CMP. ATP + CMP <=> ADP + CDP (R00512, EC 2.7.4.14). Catalysed by UMP-CMP kinase: SS50377_22094.
dUDP <=> dUMP. ATP + dUMP <=> ADP + dUDP (R02098, EC 2.7.4.9). Catalysed by dTMP kinase: SS50377_21907.
L-Serine <=> 5,10-Methylenetetrahydromethanopterin. L-Serine + 5,6,7,8-Tetrahydromethanopterin <=> 5,10-Methylenetetrahydromethanopterin + Glycine + H2O (R09099, EC 2.1.2.1). Catalysed by glycine hydroxymethyltransferase: SS50377_27994.
Chitobiose <=> N-Acetyl-D-glucosamine. Chitobiose + H2O <=> 2 N-Acetyl-D-glucosamine (R00022, EC 3.2.1.52). Catalysed by hexosaminidase: SS50377_20573, SS50377_21373, SS50377_26031.
Hydroxyproline <=> L-1-Pyrroline-3-hydroxy-5-carboxylate. Hydroxyproline + NAD+ <=> L-1-Pyrroline-3-hydroxy-5-carboxylate + NADH + H+ (R03291, EC 1.5.1.2). Catalysed by pyrroline-5-carboxylate reductase: SS50377_23716.
Hydroxyproline <=> L-1-Pyrroline-3-hydroxy-5-carboxylate. Hydroxyproline + NADP+ <=> L-1-Pyrroline-3-hydroxy-5-carboxylate + NADPH + H+ (R03293, EC 1.5.1.2). Catalysed by pyrroline-5-carboxylate reductase: SS50377_23716.
alpha-D-Ribose 1-phosphate <=> D-Ribose 5-phosphate (R01057, EC 5.4.2.2, 5.4.2.7). Catalysed by phosphoglucomutase / phosphopentomutase: SS50377_22736.
UMP <=> Uridine. UMP + H2O <=> Uridine + Orthophosphate (R00963, EC 3.1.3.5). Catalysed by 5'-nucleotidase: SS50377_21064, SS50377_27342, SS50377_27569.
UMP <=> Uracil. UMP + Diphosphate <=> Uracil + 5-Phospho-alpha-D-ribose 1-diphosphate (R00966, EC 2.4.2.9). Catalysed by uracil phosphoribosyltransferase: SS50377_22868 (94296891).
Riboflavin <=> FMN. FMN + H2O <=> Riboflavin + Orthophosphate (R00548, EC 3.1.3.2). Catalysed by lysosomal acid phosphatase: SS50377_20687 (94294710).
Thiamin diphosphate <=> Thiamin triphosphate. Thiamin diphosphate + ADP <=> Thiamin triphosphate + AMP (R11319, EC 2.7.4.3). Catalysed by adenylate kinase: SS50377_24717, SS50377_26983.
myo-Inositol + CDP-diacylglycerol <=> 1-Phosphatidyl-D-myo-inositol. CDP-diacylglycerol + myo-Inositol <=> CMP + 1-Phosphatidyl-D-myo-inositol (R01802, EC 2.7.8.11). Catalysed by CDP-diacylglycerol--inositol 3-phosphatidyltransferase: SS50377_24884 (94298907).
L-Arabitol <=> L-Arabinose. L-Arabitol + NAD+ <=> L-Arabinose + NADH + H+ (R01758, EC 1.1.1.21). Catalysed by aldehyde reductase: SS50377_21209 (94295232), SS50377_22077 (94296100), SS50377_23789 (94297812).
L-Arabitol <=> L-Arabinose. L-Arabitol + NADP+ <=> L-Arabinose + NADPH + H+ (R01759, EC 1.1.1.21). Catalysed by aldehyde reductase: SS50377_21209, SS50377_22077, SS50377_23789.
3,4-Dihydroxyphenylacetaldehyde <=> 3,4-Dihydroxyphenylacetate. 3,4-Dihydroxyphenylacetaldehyde + NAD+ + H2O <=> 3,4-Dihydroxyphenylacetate + NADH + H+ (R03300, EC 1.2.1.5). Catalysed by aldehyde dehydrogenase (NAD(P)+): SS50377_27310.
3,4-Dihydroxyphenylacetaldehyde <=> 3,4-Dihydroxyphenylacetate. 3,4-Dihydroxyphenylacetaldehyde + NADP+ + H2O <=> 3,4-Dihydroxyphenylacetate + NADPH + H+ (R03302, EC 1.2.1.5). Catalysed by aldehyde dehydrogenase (NAD(P)+): SS50377_27310.
Nicotinate D-ribonucleotide <=> Nicotinate. Nicotinate D-ribonucleotide + Diphosphate + ADP + Orthophosphate <=> Nicotinate + 5-Phospho-alpha-D-ribose 1-diphosphate + ATP + H2O + H+ (R01724, EC 6.3.4.21). Catalysed by nicotinate phosphoribosyltransferase: SS50377_23187 (94297210).
Nicotinate D-ribonucleotide <=> Nicotinate D-ribonucleoside. Nicotinate D-ribonucleotide + H2O <=> Nicotinate D-ribonucleoside + Orthophosphate (R03346, EC 3.1.3.5). Catalysed by 5'-nucleotidase: SS50377_21064, SS50377_27342, SS50377_27569.
NAD+ <=> NADP+. ATP + NAD+ <=> ADP + NADP+ (R00104, EC 2.7.1.23). Catalysed by NAD+ kinase: SS50377_21916 (94295939).
NAD+ <=> Nicotinamide. NAD+ + Histone N6-acetyl-L-lysine + H2O <=> Nicotinamide + Histone-L-lysine + O-Acetyl-ADP-ribose + H+ (R10633, EC 2.3.1.286). Catalysed by NAD-dependent protein deacetylase SIR2: SS50377_22970 (94296993); NAD-dependent protein deacetylase sirtuin 1: SS50377_28285 (94302308).
NAD+ <=> Nicotinamide. NAD+ + Protein N6-acetyl-L-lysine + H2O <=> Nicotinamide + Protein lysine + O-Acetyl-ADP-ribose + H+ (R10634, EC 2.3.1.286). Catalysed by NAD-dependent protein deacetylase SIR2: SS50377_22970; NAD-dependent protein deacetylase sirtuin 1: SS50377_28285.
dGDP <=> dGMP. ATP + dGMP <=> ADP + dGDP (R02090, EC 2.7.4.8). Catalysed by guanylate kinase: SS50377_27426, SS50377_27427.
dCDP <=> dCMP. ATP + dCMP <=> ADP + dCDP (R01665, EC 2.7.4.14). Catalysed by UMP-CMP kinase: SS50377_22094.
O-Phospho-L-serine <=> L-Cysteine. O-Phospho-L-serine + Hydrogen sulfide <=> L-Cysteine + Orthophosphate (R07274, EC 2.5.1.47). Catalysed by cysteine synthase: SS50377_22015, SS50377_22019, SS50377_24310, SS50377_24898.
Estrone <=> Estradiol-17beta. Estradiol-17beta + NAD+ <=> Estrone + NADH + H+ (R02352, EC 1.1.1.62). Catalysed by 17beta-estradiol 17-dehydrogenase / very-long-chain 3-oxoacyl-CoA reductase: SS50377_22477 (94296500).
Estriol <=> 16alpha-Hydroxyestrone. Estriol + NAD+ <=> 16alpha-Hydroxyestrone + NADH + H+ (R04681, EC 1.1.1.62). Catalysed by 17beta-estradiol 17-dehydrogenase / very-long-chain 3-oxoacyl-CoA reductase: SS50377_22477.
Estriol <=> 16alpha-Hydroxyestrone. Estriol + NADP+ <=> 16alpha-Hydroxyestrone + NADPH + H+ (R04682, EC 1.1.1.62). Catalysed by 17beta-estradiol 17-dehydrogenase / very-long-chain 3-oxoacyl-CoA reductase: SS50377_22477.
Estrone <=> Estradiol-17beta. Estradiol-17beta + NADP+ <=> Estrone + NADPH + H+ (R02353, EC 1.1.1.62). Catalysed by 17beta-estradiol 17-dehydrogenase / very-long-chain 3-oxoacyl-CoA reductase: SS50377_22477.
Thymidine <=> dTMP. ATP + Thymidine <=> ADP + dTMP (R01567, EC 2.7.1.21). Catalysed by thymidine kinase: SS50377_24266 (94298289), SS50377_24271 (94298294).
Thymidine <=> dTMP. dTMP + H2O <=> Thymidine + Orthophosphate (R01569, EC 3.1.3.5, 3.1.3.89). Catalysed by 5'-nucleotidase: SS50377_21064, SS50377_27342, SS50377_27569; 5'-deoxynucleotidase: SS50377_25792.
Biotin <=> Biotinyl-5'-AMP. ATP + Biotin <=> Diphosphate + Biotinyl-5'-AMP (R01074, EC 6.3.4.15). Catalysed by BirA family transcriptional regulator, biotin operon repressor / biotin---[acetyl-CoA-carboxylase] ligase: SS50377_23928 (94297951), SS50377_23934 (94297957), SS50377_23941 (94297964).
Biotinyl-5'-AMP <=> Holo-[carboxylase]. Biotinyl-5'-AMP + Apo-[carboxylase] <=> AMP + Holo-[carboxylase] (R05145, EC 6.3.4.15). Catalysed by BirA family transcriptional regulator, biotin operon repressor / biotin---[acetyl-CoA-carboxylase] ligase: SS50377_23928, SS50377_23934, SS50377_23941.
ADP-glucose <=> D-Glucose 1-phosphate. ADP-glucose + H2O <=> AMP + D-Glucose 1-phosphate (R00951, EC 3.6.1.21). Catalysed by ADP-sugar diphosphatase: SS50377_21115 (94295138).
Maltose <=> D-Glucose. Amylose + n D-Glucose <=> n Maltose (R05196, EC 2.4.1.25). Catalysed by 4-alpha-glucanotransferase: SS50377_20018, SS50377_22847.
6-Pyruvoyltetrahydropterin <=> 6-Lactoyl-5,6,7,8-tetrahydropterin. 6-Lactoyl-5,6,7,8-tetrahydropterin + NADP+ <=> 6-Pyruvoyltetrahydropterin + NADPH + H+ (R04285, EC 1.1.1.21). Catalysed by aldehyde reductase: SS50377_21209, SS50377_22077, SS50377_23789.
6-Lactoyl-5,6,7,8-tetrahydropterin <=> Tetrahydrobiopterin. Tetrahydrobiopterin + NADP+ <=> 6-Lactoyl-5,6,7,8-tetrahydropterin + NADPH + H+ (R01813, EC 1.1.1.153). Catalysed by sepiapterin reductase: SS50377_24307, SS50377_24315.
7,8-Dihydrobiopterin <=> Sepiapterin. 7,8-Dihydrobiopterin + NADP+ <=> Sepiapterin + NADPH + H+ (R02975, EC 1.1.1.153). Catalysed by sepiapterin reductase: SS50377_24307, SS50377_24315.
Tetrahydrobiopterin <=> 6-(1'-Hydroxy-2'-oxopropyl)-tetrahydropterin. Tetrahydrobiopterin + NADP+ <=> 6-(1'-Hydroxy-2'-oxopropyl)-tetrahydropterin + NADPH + H+ (R11764, EC 1.1.1.21). Catalysed by aldehyde reductase: SS50377_21209, SS50377_22077, SS50377_23789.
6-(1'-Hydroxy-2'-oxopropyl)-tetrahydropterin <=> 6-Pyruvoyltetrahydropterin. 6-(1'-Hydroxy-2'-oxopropyl)-tetrahydropterin + NADP+ <=> 6-Pyruvoyltetrahydropterin + NADPH + H+ (R11763, EC 1.1.1.153). Catalysed by sepiapterin reductase: SS50377_24307, SS50377_24315.
Very-long-chain acyl-CoA <=> Very-long-chain trans-2,3-dehydroacyl-CoA. Very-long-chain acyl-CoA + NADP+ <=> Very-long-chain trans-2,3-dehydroacyl-CoA + NADPH + H+ (R10828, EC 1.3.1.93). Catalysed by very-long-chain enoyl-CoA reductase: SS50377_20868 (94294891).
Molybdoenzyme molybdenum cofactor <=> Thio-molybdenum cofactor. Molybdoenzyme molybdenum cofactor + L-Cysteine + Reduced acceptor + H+ <=> Thio-molybdenum cofactor + L-Alanine + H2O + Acceptor (R11583, EC 2.8.1.9). Catalysed by molybdenum cofactor sulfurtransferase: SS50377_22493 (94296516).
3-Methoxy-4-hydroxyphenylacetaldehyde <=> Homovanillate. 3-Methoxy-4-hydroxyphenylacetaldehyde + NAD+ + H2O <=> Homovanillate + NADH + H+ (R04888, EC 1.2.1.5). Catalysed by aldehyde dehydrogenase (NAD(P)+): SS50377_27310.
3-Methoxy-4-hydroxyphenylacetaldehyde <=> Homovanillate. 3-Methoxy-4-hydroxyphenylacetaldehyde + NADP+ + H2O <=> Homovanillate + NADPH + H+ (R04889, EC 1.2.1.5). Catalysed by aldehyde dehydrogenase (NAD(P)+): SS50377_27310.
Propanoate <=> Propanoyl-CoA. ATP + Propanoate + CoA <=> ADP + Orthophosphate + Propanoyl-CoA (R00920, EC 6.2.1.13). Catalysed by acetate---CoA ligase (ADP-forming): SS50377_28105.
3-Methoxy-4-hydroxyphenylglycolaldehyde <=> 3-Methoxy-4-hydroxymandelate. 3-Methoxy-4-hydroxyphenylglycolaldehyde + NAD+ + H2O <=> 3-Methoxy-4-hydroxymandelate + NADH + H+ (R04891, EC 1.2.1.5). Catalysed by aldehyde dehydrogenase (NAD(P)+): SS50377_27310.
3-Methoxy-4-hydroxyphenylglycolaldehyde <=> 3-Methoxy-4-hydroxymandelate. 3-Methoxy-4-hydroxyphenylglycolaldehyde + NADP+ + H2O <=> 3-Methoxy-4-hydroxymandelate + NADPH + H+ (R04892, EC 1.2.1.5). Catalysed by aldehyde dehydrogenase (NAD(P)+): SS50377_27310.
3,4-Dihydroxymandelaldehyde <=> 3,4-Dihydroxymandelate. 3,4-Dihydroxymandelaldehyde + NAD+ + H2O <=> 3,4-Dihydroxymandelate + NADH + H+ (R04882, EC 1.2.1.5). Catalysed by aldehyde dehydrogenase (NAD(P)+): SS50377_27310.
3,4-Dihydroxymandelaldehyde <=> 3,4-Dihydroxymandelate. 3,4-Dihydroxymandelaldehyde + NADP+ + H2O <=> 3,4-Dihydroxymandelate + NADPH + H+ (R04883, EC 1.2.1.5). Catalysed by aldehyde dehydrogenase (NAD(P)+): SS50377_27310.
D-Galactose <=> Galactitol. D-Galactose + NADH + H+ <=> Galactitol + NAD+ (R01093, EC 1.1.1.21). Catalysed by aldehyde reductase: SS50377_21209, SS50377_22077, SS50377_23789.
D-Galactose <=> Galactitol. D-Galactose + NADPH + H+ <=> Galactitol + NADP+ (R01095, EC 1.1.1.21). Catalysed by aldehyde reductase: SS50377_21209, SS50377_22077, SS50377_23789.
Raffinose <=> Sucrose. Raffinose + H2O <=> D-Galactose + Sucrose (R01103, EC 3.2.1.22). Catalysed by alpha-galactosidase: SS50377_27419 (94301442).
Melibiose <=> D-Glucose. Melibiose + H2O <=> D-Galactose + D-Glucose (R01101, EC 3.2.1.22). Catalysed by alpha-galactosidase: SS50377_27419.
D-Gal alpha 1->6D-Gal alpha 1->6D-Glucose <=> D-Galactose. D-Gal alpha 1->6D-Gal alpha 1->6D-Glucose + H2O <=> D-Galactose + Melibiose (R05549, EC 3.2.1.22). Catalysed by alpha-galactosidase: SS50377_27419.
Raffinose <=> Stachyose. Stachyose + H2O <=> Raffinose + D-Galactose (R03634, EC 3.2.1.22). Catalysed by alpha-galactosidase: SS50377_27419.
sn-Glycerol 3-phosphate <=> Glycerol. ATP + Glycerol <=> ADP + sn-Glycerol 3-phosphate (R00847, EC 2.7.1.30). Catalysed by glycerol kinase: SS50377_21125 (94295148), SS50377_27597 (94301620).
2-Acetyl-1-alkyl-sn-glycero-3-phosphocholine <=> 1-Organyl-2-lyso-sn-glycero-3-phosphocholine. Acetyl-CoA + 1-Organyl-2-lyso-sn-glycero-3-phosphocholine <=> CoA + 2-Acetyl-1-alkyl-sn-glycero-3-phosphocholine (R03437, EC 2.3.1.67). Catalysed by lysophosphatidylcholine acyltransferase / lyso-PAF acetyltransferase: SS50377_23159 (94297182).
1-Organyl-2-lyso-sn-glycero-3-phosphocholine <=> 1-Radyl-2-acyl-sn-glycero-3-phosphocholine. Acyl-CoA + 1-Organyl-2-lyso-sn-glycero-3-phosphocholine <=> CoA + 1-Radyl-2-acyl-sn-glycero-3-phosphocholine (R03438, EC 2.3.1.23). Catalysed by lysophosphatidylcholine acyltransferase / lyso-PAF acetyltransferase: SS50377_23159.
Phytic acid <=> 1-Diphosinositol pentakisphosphate. ATP + Phytic acid <=> ADP + 1-Diphosinositol pentakisphosphate (R05799, EC 2.7.4.24). Catalysed by inositol-hexakisphosphate/diphosphoinositol-pentakisphosphate 1-kinase: SS50377_24458 (94298481).
5-PP-InsP5 <=> 1D-myo-Inositol 1,5-bis(diphosphate) 2,3,4,6-tetrakisphosphate. ATP + 5-PP-InsP5 <=> ADP + 1D-myo-Inositol 1,5-bis(diphosphate) 2,3,4,6-tetrakisphosphate (R08964, EC 2.7.4.24). Catalysed by inositol-hexakisphosphate/diphosphoinositol-pentakisphosphate 1-kinase: SS50377_24458.
Lactosylceramide <=> Globotriaosylceramide. H2O + Globotriaosylceramide <=> D-Galactose + Lactosylceramide (R05961, EC 3.2.1.22). Catalysed by alpha-galactosidase: SS50377_27419.
Globotriaosylceramide <=> Globoside. H2O + Globoside <=> N-Acetyl-D-galactosamine + Globotriaosylceramide (R05963, EC 3.2.1.52). Catalysed by hexosaminidase: SS50377_20573, SS50377_21373, SS50377_26031.
GM3 <=> GM2. GM2 + H2O <=> GM3 + N-Acetyl-D-galactosamine (R06004, EC 3.2.1.52). Catalysed by hexosaminidase: SS50377_20573, SS50377_21373, SS50377_26031.
CDP-diacylglycerol <=> Phosphatidylglycerophosphate. CDP-diacylglycerol + sn-Glycerol 3-phosphate <=> CMP + Phosphatidylglycerophosphate (R01801, EC 2.7.8.5). Catalysed by CDP-diacylglycerol---glycerol-3-phosphate 3-phosphatidyltransferase: SS50377_24573 (94298596).
D-Glucose 6-phosphate <=> D-Glucose. ATP + D-Glucose <=> ADP + D-Glucose 6-phosphate (R00299, EC 2.7.1.2). Catalysed by glucokinase: SS50377_26531, SS50377_26577, SS50377_27864, SS50377_27895.
D-Glucose 6-phosphate <=> D-Fructose 6-phosphate (R00771, EC 5.3.1.9). Catalysed by glucose-6-phosphate isomerase: SS50377_23011.
Lactosylceramide sulfate <=> Gangliotriaosylceramide-II3 sulfate. Gangliotriaosylceramide-II3 sulfate + H2O <=> Lactosylceramide sulfate + N-Acetyl-D-galactosamine (R12963, EC 3.2.1.52). Catalysed by hexosaminidase: SS50377_20573, SS50377_21373, SS50377_26031.
L-Asparagine <=> L-Aspartate. L-Asparagine + H2O <=> L-Aspartate + Ammonia (R00485, EC 3.5.1.1). Catalysed by L-asparaginase: SS50377_22859 (94296882), SS50377_22860 (94296883), SS50377_28110 (94302133).
ITP <=> IDP. ATP + IDP <=> ADP + ITP (R00722, EC 2.7.4.6). Catalysed by nucleoside-diphosphate kinase: SS50377_24156, SS50377_24938.
D-Ribose <=> D-Ribose 5-phosphate. ATP + D-Ribose <=> ADP + D-Ribose 5-phosphate (R01051, EC 2.7.1.15). Catalysed by ribokinase: SS50377_27024 (94301047).
D-Xylose <=> Xylitol. Xylitol + NADP+ <=> D-Xylose + NADPH + H+ (R01431, EC 1.1.1.21). Catalysed by aldehyde reductase: SS50377_21209, SS50377_22077, SS50377_23789.
Deoxycytidine <=> dCMP. dCMP + H2O <=> Deoxycytidine + Orthophosphate (R01664, EC 3.1.3.5, 3.1.3.89). Catalysed by 5'-nucleotidase: SS50377_21064, SS50377_27342, SS50377_27569; 5'-deoxynucleotidase: SS50377_25792.
Deoxycytidine <=> dCMP. ATP + Deoxycytidine <=> ADP + dCMP (R01666, EC 2.7.1.74). Catalysed by deoxyadenosine/deoxycytidine kinase: SS50377_25691.
D-Sorbitol <=> alpha-D-Glucose. D-Sorbitol + NADP+ <=> alpha-D-Glucose + NADPH + H+ (R01787, EC 1.1.1.21). Catalysed by aldehyde reductase: SS50377_21209, SS50377_22077, SS50377_23789.
ADP-ribose <=> alpha-D-Ribose 1-phosphate. ADP-ribose + H2O <=> alpha-D-Ribose 1-phosphate + AMP (R01885, EC 3.6.1.21). Catalysed by ADP-sugar diphosphatase: SS50377_21115.
Methylimidazole acetaldehyde <=> Methylimidazoleacetic acid. Methylimidazole acetaldehyde + NAD+ + H2O <=> Methylimidazoleacetic acid + NADH + H+ (R04996, EC 1.2.1.5). Catalysed by aldehyde dehydrogenase (NAD(P)+): SS50377_27310.
Nicotinamide-beta-riboside <=> Nicotinamide D-ribonucleotide. Nicotinamide D-ribonucleotide + H2O <=> Nicotinamide-beta-riboside + Orthophosphate (R02323, EC 3.1.3.5). Catalysed by 5'-nucleotidase: SS50377_21064, SS50377_27342, SS50377_27569.
Nicotinamide D-ribonucleotide <=> NAD+. ATP + Nicotinamide D-ribonucleotide <=> Diphosphate + NAD+ (R00137, EC 2.7.7.1, 2.7.7.18). Catalysed by nicotinamide mononucleotide adenylyltransferase: SS50377_28270.
Deoxycytidine <=> Deoxyuridine. Deoxycytidine + H2O <=> Deoxyuridine + Ammonia (R02485, EC 3.5.4.5). Catalysed by cytidine deaminase: SS50377_24003.
Deoxyuridine <=> dUMP. ATP + Deoxyuridine <=> ADP + dUMP (R02099, EC 2.7.1.21). Catalysed by thymidine kinase: SS50377_24266, SS50377_24271.
Deoxyuridine <=> dUMP. dUMP + H2O <=> Deoxyuridine + Orthophosphate (R02102, EC 3.1.3.5, 3.1.3.89). Catalysed by 5'-nucleotidase: SS50377_21064, SS50377_27342, SS50377_27569; 5'-deoxynucleotidase: SS50377_25792.
beta-D-Fructose 6-phosphate <=> alpha-D-Glucose 6-phosphate. alpha-D-Glucose 6-phosphate <=> beta-D-Fructose 6-phosphate (R02740, EC 5.3.1.9). Catalysed by glucose-6-phosphate isomerase: SS50377_23011.
2-Deoxy-D-ribose 1-phosphate <=> 2-Deoxy-D-ribose 5-phosphate (R02749, EC 5.4.2.7). Catalysed by phosphoglucomutase / phosphopentomutase: SS50377_22736.
2-Deoxy-D-ribose 5-phosphate <=> D-Glyceraldehyde 3-phosphate. 2-Deoxy-D-ribose 5-phosphate <=> D-Glyceraldehyde 3-phosphate + Acetaldehyde (R01066, EC 4.1.2.4). Catalysed by deoxyribose-phosphate aldolase: SS50377_25040 (94299063).
2-Deoxy-D-ribose 5-phosphate <=> Deoxyribose. 2-Deoxy-D-ribose 5-phosphate + ADP <=> Deoxyribose + ATP (R02750, EC 2.7.1.15). Catalysed by ribokinase: SS50377_27024.
Pantetheine <=> Pantetheine 4'-phosphate. ATP + Pantetheine <=> ADP + Pantetheine 4'-phosphate (R02971, EC 2.7.1.33). Catalysed by type II pantothenate kinase: SS50377_25766, SS50377_28354.
D-Allose 6-phosphate <=> D-Allulose 6-phosphate (R09030, EC 5.3.1.6). Catalysed by ribose 5-phosphate isomerase B: SS50377_21079.
Selenophosphoric acid <=> L-Selenocysteinyl-tRNA(Sec). O-Phosphoseryl-tRNA(Sec) + Selenophosphoric acid + H2O <=> L-Selenocysteinyl-tRNA(Sec) + 2 Orthophosphate (R08224, EC 2.9.1.2). Catalysed by O-phospho-L-seryl-tRNASec:L-selenocysteinyl-tRNA synthase: SS50377_23388 (94297411).
Glutaminyl-tRNA <=> L-Glutamine. ATP + L-Glutamine + tRNA(Gln) <=> AMP + Diphosphate + Glutaminyl-tRNA (R03652, EC 6.1.1.18). Catalysed by glutaminyl-tRNA synthetase: SS50377_22348 (94296371).
Protein lysine <=> Protein N6-methyl-L-lysine. Protein lysine + S-Adenosyl-L-methionine <=> Protein N6-methyl-L-lysine + S-Adenosyl-L-homocysteine (R03875, EC 2.1.1.354). Catalysed by [histone H3]-lysine4 N-trimethyltransferase SETD1: SS50377_23645 (94297668).
Protein N6-methyl-L-lysine <=> Protein N6,N6-dimethyl-L-lysine. S-Adenosyl-L-methionine + Protein N6-methyl-L-lysine <=> S-Adenosyl-L-homocysteine + Protein N6,N6-dimethyl-L-lysine (R04866, EC 2.1.1.354). Catalysed by [histone H3]-lysine4 N-trimethyltransferase SETD1: SS50377_23645.
Protein N6,N6-dimethyl-L-lysine <=> Protein N6,N6,N6-trimethyl-L-lysine. S-Adenosyl-L-methionine + Protein N6,N6-dimethyl-L-lysine <=> S-Adenosyl-L-homocysteine + Protein N6,N6,N6-trimethyl-L-lysine (R04867, EC 2.1.1.354). Catalysed by [histone H3]-lysine4 N-trimethyltransferase SETD1: SS50377_23645.
Globoside <=> alpha-D-Galactosyl-(1->4)-beta-D-galactosyl-(1->4)-beta-D-glucosyl-(1<->1)-ceramide. alpha-D-Galactosyl-(1->4)-beta-D-galactosyl-(1->4)-beta-D-glucosyl-(1<->1)-ceramide + N-Acetyl-D-galactosamine <=> Globoside + H2O (R04184, EC 3.2.1.52). Catalysed by hexosaminidase: SS50377_20573, SS50377_21373, SS50377_26031.
alpha-D-Galactosyl-(1->4)-beta-D-galactosyl-(1->4)-beta-D-glucosyl-(1<->1)-ceramide <=> Lactosylceramide. alpha-D-Galactosyl-(1->4)-beta-D-galactosyl-(1->4)-beta-D-glucosyl-(1<->1)-ceramide + H2O <=> D-Galactose + Lactosylceramide (R03618, EC 3.2.1.22). Catalysed by alpha-galactosidase: SS50377_27419.
N-Acetyl-D-galactosaminyl-(N-acetylneuraminyl)-D-galactosyl-D-glucosylceramide <=> GM3. N-Acetyl-D-galactosaminyl-(N-acetylneuraminyl)-D-galactosyl-D-glucosylceramide + H2O <=> GM3 + N-Acetyl-D-galactosamine (R04586, EC 3.2.1.52). Catalysed by hexosaminidase: SS50377_20573, SS50377_21373, SS50377_26031.
L-Selenomethionine <=> Selenomethionyl-tRNA(Met). ATP + L-Selenomethionine + tRNA(Met) <=> AMP + Diphosphate + Selenomethionyl-tRNA(Met) (R04773, EC 6.1.1.10). Catalysed by methionyl-tRNA synthetase: SS50377_25751 (94299774).
GA2 <=> Lactosylceramide. GA2 + H2O <=> Lactosylceramide + N-Acetyl-D-galactosamine (R03492, EC 3.2.1.52). Catalysed by hexosaminidase: SS50377_20573, SS50377_21373, SS50377_26031.
N-Acetyl-D-galactosamine <=> N-Acetyl-alpha-D-galactosamine 1-phosphate. N-Acetyl-D-galactosamine + ATP <=> N-Acetyl-alpha-D-galactosamine 1-phosphate + ADP (R08967, EC 2.7.1.157). Catalysed by N-acetylgalactosamine kinase: SS50377_20967 (94294990), SS50377_26533 (94300556).
Very-long-chain (3R)-3-hydroxyacyl-CoA <=> Very-long-chain 3-oxoacyl-CoA. Very-long-chain (3R)-3-hydroxyacyl-CoA + NADP+ <=> Very-long-chain 3-oxoacyl-CoA + NADPH + H+ (R10826, EC 1.1.1.330). Catalysed by 17beta-estradiol 17-dehydrogenase / very-long-chain 3-oxoacyl-CoA reductase: SS50377_22477.
Very-long-chain (3R)-3-hydroxyacyl-CoA <=> Very-long-chain trans-2,3-dehydroacyl-CoA. Very-long-chain (3R)-3-hydroxyacyl-CoA <=> Very-long-chain trans-2,3-dehydroacyl-CoA + H2O (R10827, EC 4.2.1.134). Catalysed by very-long-chain (3R)-3-hydroxyacyl-CoA dehydratase: SS50377_26898 (94300921).
(S)-2-Aminobutanoate <=> 2-Oxobutanoate. (S)-2-Aminobutanoate + 2-Oxoglutarate <=> 2-Oxobutanoate + L-Glutamate (R10991, EC 2.6.1.42). Catalysed by branched-chain amino acid aminotransferase: SS50377_26499.

Other genes on the map:
SS50377_20605 (94294628): non-gastric H+/K+-exchanging ATPase [K01544; EC 7.2.2.19]
SS50377_24260 (94298283): V-type H+-transporting ATPase subunit A [K02145; EC 7.1.2.2]
SS50377_24882 (94298905): V-type H+-transporting ATPase subunit d [K02146]
SS50377_27538 (94301561): V-type H+-transporting ATPase subunit B [K02147]
SS50377_26605 (94300628): V-type H+-transporting ATPase subunit C [K02148]
SS50377_27380 (94301403): V-type H+-transporting ATPase subunit D [K02149]
SS50377_20238 (94294261): V-type H+-transporting ATPase subunit E [K02150]
SS50377_26397 (94300420): V-type H+-transporting ATPase subunit F [K02151]
SS50377_25713 (94299736): V-type H+-transporting ATPase subunit G [K02152]
SS50377_23931 (94297954): V-type H+-transporting ATPase subunit e [K02153]
SS50377_21049 (94295072): V-type H+-transporting ATPase subunit a [K02154]
SS50377_21534 (94295557): V-type H+-transporting ATPase 16kDa proteolipid subunit [K02155]
SS50377_27368 (94301391): V-type H+-transporting ATPase 16kDa proteolipid subunit [K02155]
SS50377_28399 (94302422): V-type H+-transporting ATPase 16kDa proteolipid subunit [K02155]
SS50377_20117 (94294140): V-type H+-transporting ATPase 21kDa proteolipid subunit [K03661]
SS50377_26302 (94300325): NADH dehydrogenase (ubiquinone) 1 alpha subcomplex subunit 10 [K03954]
SS50377_26303 (94300326): NADH dehydrogenase (ubiquinone) 1 alpha subcomplex subunit 10 [K03954]

Modules complete in this genome:
Cysteine biosynthesis, serine => cysteine (M00021)
Pyrimidine ribonucleotide biosynthesis, UMP => UDP/UTP,CDP/CTP (M00052)
beta-Oxidation, acyl-CoA synthesis (M00086)
PRPP biosynthesis, ribose-5P => PRPP (M00005)
Fatty acid elongation in endoplasmic reticulum (M00415)
UDP-Glc biosynthesis, Glc => UDP-Glc (M00549)
Glycogen degradation, glycogen => glucose-6P (M00855)
